One subsystem of BiGGr 2810408_4, a genome-scale metabolic model of Escherichia coli O176:H45 (genome 2810408.4): 14 reactions and 12 genes.
The model file names no subsystems; reactions are grouped by the subsystem or pathway that their identifiers have in BiGG, VMH, KEGG or MetaCyc, so a group may be only a fragment of its pathway.

reaction | equation | compartment | EC | gene rule | PMID
HCO3 equilibration reaction | CO2 + H2O <=> hydron + hydrogencarbonate | cytosol | - | GBDBDDFG_03641 or GBDBDDFG_03441 | -
Cyanate aminohydrolase | cyanate + 3 hydron + hydrogencarbonate => 2 CO2 + ammonium | cytosol | 4.2.1.104 | GBDBDDFG_03440 | -
Ureidoglycolate hydrolase | H2O + 2 hydron + (-)-ureidoglycolate => CO2 + glyoxylate + 2 ammonium | cytosol | 3.5.1.116, 3.5.3.19 | GBDBDDFG_03278 | -
Carbamate kinase | ATP(4-) + CO2 + ammonium <=> ADP(3-) + carbamoyl phosphate(2-) + 2 hydron | cytosol | 2.7.2.2 | GBDBDDFG_03261 | -
NADH:flavorubredoxin oxidoreductase | hydron + NADH(2-) + 2 nitric oxide => H2O + dinitrogen oxide + NAD(1-) | cytosol | 1.7.1.14 | GBDBDDFG_01027 and GBDBDDFG_01028 | -
Allantoate amidinohydrolase | allantoate + H2O + 2 hydron => CO2 + ammonium + (S)-2-ureidoglycine zwitterion | cytosol | - | GBDBDDFG_03266 | -
ureidoglycine aminohydrolase | H2O + (S)-2-ureidoglycine zwitterion => ammonium + (-)-ureidoglycolate | cytosol | - | GBDBDDFG_03267 | -
allantoinase | 1-(5-hydroxy-2-oxo-2,3-dihydroimidazol-4-yl)urea + H2O => allantoate + hydron | cytosol | 3.5.2.5 | GBDBDDFG_03270 | -
nitric oxide dioxygenase | NADPH(4-) + 2 nitric oxide + 2 dioxygen => hydron + NADP(3-) + 2 nitrate | cytosol | 1.14.12.17 | GBDBDDFG_01155 | -
nitric oxide dioxygenase | NADH(2-) + 2 nitric oxide + 2 dioxygen => hydron + NAD(1-) + 2 nitrate | cytosol | 1.14.12.17 | GBDBDDFG_01155 | -
4-(2-Aminoethyl)-1,2-benzenediol:oxygen oxidoreductase(deaminating)(flavin-containing) | dopaminium(1+) + H2O + dioxygen => 3,4-dihydroxyphenylacetaldehyde + hydrogen peroxide + ammonium | periplasm | 1.4.3.21, 1.4.3.4, 1.4.9.2 | GBDBDDFG_02383 | -
Tyramine:oxygen oxidoreductase(deaminating)(flavin-containing) (periplasm) | H2O + dioxygen + tyraminium => (4-hydroxyphenyl)acetaldehyde + hydrogen peroxide + ammonium | periplasm | 1.4.3.21, 1.4.3.22, 1.4.3.4 | GBDBDDFG_02383 | -
Phenethylamine oxidase | H2O + dioxygen + 2-phenylethanaminium => hydrogen peroxide + ammonium + phenylacetaldehyde | periplasm | 1.4.3.21, 1.4.3.22, 1.4.3.4 | GBDBDDFG_02383 | -
oxamate transcarbamoylase | oxalurate + phosphate => carbamoyl phosphate(2-) + oxamate | cytosol | 2.1.3.5 | - | -

Subsystem: Nitrogen metabolism